One subsystem of AGORA 1.03 Bacteroides sp. 3_1_40A, a genome-scale metabolic model of Bacteroides sp. 3_1_40A: 14 reactions and 14 genes.

reaction | equation | compartment | EC | gene rule | PMID
ATP phosphoribosyltransferase | ATP + 5-Phospho-alpha-D-ribose 1-diphosphate => Diphosphate + 1-(5-Phosphoribosyl)-ATP | cytosol | 2.4.2.17 | 469593.3.peg.2440 | -
phosphoribosyl-ATP pyrophosphatase | H2O + 1-(5-Phosphoribosyl)-ATP => H+ + Diphosphate + 1-(5-Phosphoribosyl)-AMP | cytosol | 3.6.1.31 | 469593.3.peg.4303 | -
phosphoribosyl-AMP cyclohydrolase | H2O + 1-(5-Phosphoribosyl)-AMP => 1-(5-Phosphoribosyl)-5-[(5-phosphoribosylamino)methylideneamino]imidazole-4-carboxamide | cytosol | 3.5.4.19 | 469593.3.peg.4303 | -
1-(5-phosphoribosyl)-5-[(5-phosphoribosylamino)methylideneamino)imidazole-4-carboxamide isomerase | 1-(5-Phosphoribosyl)-5-[(5-phosphoribosylamino)methylideneamino]imidazole-4-carboxamide <=> 5-[(5-phospho-1-deoxyribulos-1-ylamino)methylideneamino]-1-(5-phosphoribosyl)imidazole-4-carboxamide | cytosol | 5.3.1.16 | 469593.3.peg.4305 | -
Imidazole-glycerol-3-phosphate synthase | L-glutamine + 5-[(5-phospho-1-deoxyribulos-1-ylamino)methylideneamino]-1-(5-phosphoribosyl)imidazole-4-carboxamide => 5-Amino-1-(5-Phospho-D-ribosyl)imidazole-4-carboxamide + D-erythro-1-(Imidazol-4-yl)glycerol 3-phosphate + L-glutamate(1-) + H+ | cytosol | 2.4.2.-, 4.1.3.-, 4.3.2. | 469593.3.peg.2018 or 469593.3.peg.2019 or 469593.3.peg.4306 | -
imidazoleglycerol-phosphate dehydratase | D-erythro-1-(Imidazol-4-yl)glycerol 3-phosphate => H2O + 3-(Imidazol-4-yl)-2-oxopropyl phosphate | cytosol | 4.2.1.19 | 469593.3.peg.2443 | -
Histidinol-phosphate aminotransferase (EC 2.6.1.9) | 2-Oxoglutarate + L-Histidinol phosphate <=> L-glutamate(1-) + 3-(Imidazol-4-yl)-2-oxopropyl phosphate | cytosol | 2.6.1.9 | 469593.3.peg.2442 or 469593.3.peg.93 | -
histidinol-phosphatase | H2O + L-Histidinol phosphate => L-Histidinol + phosphate | cytosol | 3.1.3.15 | 469593.3.peg.2443 | -
histidinol dehydrogenase | H2O + L-Histidinol + 2 NAD+ => 3 H+ + L-histidine + 2 NADH | cytosol | 1.1.1.23 | 469593.3.peg.2441 | -
Histidase | L-histidine => Ammonium + Urocanate | cytosol | - | 469593.3.peg.2907 or 469593.3.peg.48 | -
Urocanase | H2O + Urocanate => 4-Imidazolone-5-propanoate | cytosol | 4.2.1.49 | 469593.3.peg.2912 | -
Imidazolonepropionase | 4-Imidazolone-5-propanoate + H2O => N-Formimidoyl-L-glutamate + H+ | cytosol | 3.5.2, 3.5.2.7 | 469593.3.peg.2909 | -
L-histidinol:NAD+ oxidoreductase | L-Histidinol + NAD+ <=> H+ + L-Histidinal + NADH | cytosol | - | 469593.3.peg.2441 | -
L-histidinal:NAD+ oxidoreductase | H2O + L-Histidinal + NAD+ => 2 H+ + L-histidine + NADH | cytosol | - | 469593.3.peg.2441 | -

Genes: 469593.3.peg.2440, 469593.3.peg.2907, 469593.3.peg.48, 469593.3.peg.2441, 469593.3.peg.2443, 469593.3.peg.2442, 469593.3.peg.93, 469593.3.peg.2018, 469593.3.peg.2019, 469593.3.peg.4306, 469593.3.peg.2909, 469593.3.peg.4303, 469593.3.peg.4305, 469593.3.peg.2912

Subsystem: Histidine metabolism